Pyrimidine metabolism in an organism or community that the file does not name
Subsystem of SRR9222173.asm1 (Gibbons-Lab/2021_microbiome_course_data), a genome-scale metabolic model of an organism or community that the file does not name. It holds 20 reactions and 7 genes.
The model file names no subsystems; reactions are grouped by the subsystem or pathway that their identifiers have in BiGG, VMH, KEGG or MetaCyc, so a group may be only a fragment of its pathway.

1. DATP:cytidine 5'-phosphotransferase, EC 2.7.1.48
   Cytidine + DATP -> CMP + DADP + H+  (cytosol)
   Genes: k141_72_167

2. DATP:uridine 5'-phosphotransferase, EC 2.7.1.48
   DATP + Uridine -> DADP + H+ + UMP  (cytosol)
   Genes: k141_72_167

3. DCMP deaminase, EC 3.5.4.12
   DCMP + H2O + H+ -> DUMP + Ammonium  (cytosol)
   Genes: k141_32_51

4. DGTP:cytidine 5'-phosphotransferase, EC 2.7.1.48
   Cytidine + DGTP -> CMP + DGDP + H+  (cytosol)
   Genes: k141_72_167

5. DGTP:uridine 5'-phosphotransferase, EC 2.7.1.48
   DGTP + Uridine -> DGDP + H+ + UMP  (cytosol)
   Genes: k141_72_167

6. Dihydropyrimidinase, EC 3.5.2.2
   5,6-dihydrouracil + H2O -> N-Carbamoyl-beta-alanine + H+  (cytosol)
   Genes: k141_82_590

7. Beta-ureidopropionase, EC 3.5.1.6
   N-Carbamoyl-beta-alanine + H2O + 2 H+ -> Beta-Alanine + CO2 + Ammonium  (cytosol)
   Genes: k141_82_477

8. DTTP:cytidine 5'-phosphotransferase, EC 2.7.1.48
   Cytidine + DTTP -> CMP + DTDP + H+  (cytosol)
   Genes: k141_72_167

9. DTTP:uridine 5'-phosphotransferase, EC 2.7.1.48
   DTTP + Uridine -> DTDP + H+ + UMP  (cytosol)
   Genes: k141_72_167

10. RNTR3_2
   CTP + Reduced FMN -> DCTP + FMN C17H19N4O9P + H2O  (cytosol)
   Genes: k141_48_508

11. DCTP:cytidine 5'-phosphotransferase, EC 2.7.1.48
   Cytidine + DCTP -> CMP + DCDP + H+  (cytosol)
   Genes: k141_72_167

12. DCTP:uridine 5'-phosphotransferase, EC 2.7.1.48
   DCTP + Uridine -> DCDP + H+ + UMP  (cytosol)
   Genes: k141_72_167

13. RNTR4_2
   Reduced FMN + UTP -> DUTP + FMN C17H19N4O9P + H2O  (cytosol)
   Genes: k141_48_508

14. DUTP:cytidine 5'-phosphotransferase, EC 2.7.1.48
   Cytidine + DUTP <-> CMP + DUDP + H+  (cytosol)
   Genes: k141_72_167

15. DUTP:uridine 5'-phosphotransferase, EC 2.7.1.48
   DUTP + Uridine -> DUDP + H+ + UMP  (cytosol)
   Genes: k141_72_167

16. UTP:cytidine 5'-phosphotransferase, EC 2.7.1.48
   Cytidine + UTP -> CMP + H+ + UDP  (cytosol)
   Genes: k141_72_167

17. UTP:uridine 5'-phosphotransferase, EC 2.7.1.48
   Uridine + UTP -> H+ + UDP + UMP  (cytosol)
   Genes: k141_72_167

18. ITP:cytidine 5'-phosphotransferase, EC 2.7.1.48
   Cytidine + ITP -> CMP + H+ + IDP  (cytosol)
   Genes: k141_72_167 or k141_82_129

19. Pyruvate kinase(5), EC 2.7.1.40
   H+ + IDP + Phosphoenolpyruvate -> ITP + Pyruvate  (cytosol)
   Genes: k141_65_5

20. Uridine kinase (ITP:Uridine), EC 2.7.1.48
   ITP + Uridine -> H+ + IDP + UMP  (cytosol)
   Genes: k141_72_167 or k141_82_129

Genes: k141_82_477, k141_72_167, k141_32_51, k141_82_590, k141_82_129, k141_65_5, k141_48_508